Pyrimidine synthesis in Streptococcus mutans 5DC8
Subsystem of AGORA2 Streptococcus mutans 5DC8, a genome-scale metabolic model of Streptococcus mutans 5DC8, version 2.01. It holds 23 reactions and 31 genes.

- 2 ATP + L-glutamine + H2O + Bicarbonate → 2 ADP + Carbamoyl phosphate + L-glutamate + 2 H+ + phosphate in the cytosol. Carbamoyl-Phosphate Synthase (Glutamine-Hydrolysing) (EC 6.3.5.5), encoded by (D816_RS05920 or I6L88_RS04960 [WP_002262008.1]) and (WP_002262009.1 or D816_RS05915).
- L-aspartate + Carbamoyl phosphate → N-Carbamoyl-L-aspartate + H+ + phosphate in the cytosol. aspartate carbamoyltransferase (EC 2.1.3.2), encoded by (D816_RS05925 or WP_002262007.1) or (D816_RS08535 or ptcA [WP_002282737.1]).
- (S)-dihydroorotate + H2O ⇌ N-Carbamoyl-L-aspartate + H+ in the cytosol. Dihydroorotase (EC 3.5.2.3), encoded by D816_RS04340 or WP_002269340.1.
- ATP + L-glutamine + H2O + UTP → ADP + CTP + L-glutamate + 2 H+ + phosphate in the cytosol. CTP Synthase (Glutamine) (EC 6.3.4.2), encoded by D816_RS09180 or (D816_RS08235 or WP_002262513.1).
- (S)-dihydroorotate + Ubiquinone-8 → Orotate + Ubiquinol-8 in the cytosol. dihydoorotic acid dehydrogenase (quinone8) (EC 1.3.5.2), encoded by (WP_002269128.1 or D816_RS04285) and (D816_RS07065 or D816_RS04290).
- Orotate + 5-Phospho-alpha-D-ribose 1-diphosphate → Orotidine 5-phosphate + Diphosphate in the cytosol. Orotidine-5-phosphate pyrophosphate phosphoribosyltransferase (EC 2.4.2.10), encoded by (WP_002310307.1 or D816_RS04300) or (purF [WP_002263130.1] or D816_RS09435).
- H+ + Orotidine 5-phosphate → CO2 + UMP in the cytosol. Orotidine-5-Phosphate Decarboxylase (EC 4.1.1.23), encoded by D816_RS04295 or WP_002267463.1.
- (S)-dihydroorotate + Menaquinone 8 → Menaquinol 8 + Orotate in the cytosol. dihydroorotic acid (menaquinone-8) (EC 1.3.5.2), encoded by (WP_002269128.1 or D816_RS04285) and (D816_RS07065 or D816_RS04290).
- ATP + Uridine → ADP + H+ + UMP in the cytosol. Uridine Kinase (ATP:Uridine) (EC 2.7.1.213, 2.7.1.48), encoded by D816_RS03625 or WP_002262709.1.
- Cytidine + dCTP → CMP + dCDP + H+ in the cytosol. cytidine kinase (dCTP:Cytidine) (EC 2.7.1.48), encoded by D816_RS03625.
- Cytidine + dUTP → CMP + dUDP + H+ in the cytosol. cytidine kinase (dUTP:Cytidine) (EC 2.7.1.48), encoded by D816_RS03625.
- Cytidine + dATP → CMP + dADP + H+ in the cytosol. cytidine kinase (dATP:Cytidine) (EC 2.7.1.48), encoded by D816_RS03625.
- Cytidine + dGTP → CMP + dGDP + H+ in the cytosol. cytidine kinase (dGTP:Cytidine) (EC 2.7.1.48), encoded by D816_RS03625.
- Cytidine + dTTP → CMP + dTDP + H+ in the cytosol. cytidine kinase (dTTP:Cytidine) (EC 2.7.1.48), encoded by D816_RS03625.
- GTP + Uridine → GDP + H+ + UMP in the cytosol. uridine kinase (GTP:Uridine) (EC 2.7.1.48), encoded by D816_RS03625 or WP_002262709.1.
- ITP(3-) + Uridine → H+ + IDP(3-) + UMP in the cytosol. uridine kinase (ITP:Uridine) (EC 2.7.1.48), encoded by D816_RS03625 or WP_002262709.1.
- Uridine + UTP → H+ + UDP + UMP in the cytosol. uridine kinase (UTP:Uridine) (EC 2.7.1.48), encoded by D816_RS03625.
- dCTP + Uridine → dCDP + H+ + UMP in the cytosol. uridine kinase (dCTP:Uridine) (EC 2.7.1.48), encoded by D816_RS03625.
- dUTP + Uridine → dUDP + H+ + UMP in the cytosol. uridine kinase (dUTP:Uridine) (EC 2.7.1.48), encoded by D816_RS03625.
- dATP + Uridine → dADP + H+ + UMP in the cytosol. uridine kinase (dATP:Uridine) (EC 2.7.1.48), encoded by D816_RS03625.
- dGTP + Uridine → dGDP + H+ + UMP in the cytosol. uridine kinase (dGTP:Uridine) (EC 2.7.1.48), encoded by D816_RS03625.
- dTTP + Uridine → dTDP + H+ + UMP in the cytosol. uridine kinase (dTTP:Uridine) (EC 2.7.1.48), encoded by D816_RS03625.
- alpha-D-Ribose 5-phosphate + uracil ⇌ H2O + Pseudouridine 5-phosphate in the cytosol. yUMP synthetase (EC 4.2.1.70), encoded by (D816_RS04650 and D816_RS09225) or (D816_RS05945 and unknown genes and (D816_RS02155 or WP_002262563.1) and D816_RS06885).